# Nucleotide excision repair - Vreelandella aquamarina SCSIO 43005
KEGG pathway hmd03420
Organism: Vreelandella aquamarina SCSIO 43005 (Prokaryotes > Bacteria > other Gammaproteobacteria > Vreelandella)
Genes are placed on KEGG's reference pathway by orthology. The organism may not use every step.
Class: Genetic Information Processing > Replication and repair

Nucleotide excision repair (NER) is a mechanism to recognize and repair bulky DNA damage caused by compounds, environmental carcinogens, and exposure to UV-light. In humans hereditary defects in the NER pathway are linked to at least three diseases: xeroderma pigmentosum (XP), Cockayne syndrome (CS), and trichothiodystrophy (TTD). The repair of damaged DNA involves at least 30 polypeptides within two different sub-pathways of NER known as transcription-coupled repair (TCR-NER) and global genome repair (GGR-NER). TCR refers to the expedited repair of lesions located in the actively transcribed strand of genes by RNA polymerase II (RNAP II). In GGR-NER the first step of damage recognition involves XPC-hHR23B complex together with XPE complex (in prokaryotes, uvrAB complex). The following steps of GGR-NER and TCR-NER are similar.

Genes:
  CTT34_07780: transcription-repair coupling factor [K03723; EC 5.6.2.4]
  CTT34_00665: excinuclease ABC subunit
  CTT34_09540: excinuclease ABC subunit
  uvrC (CTT34_06550): excinuclease ABC subunit [K03703]
